Cardiolipin Biosynthesis CL(8:0/13:0/13:0/a-17:0) (SMP0668704)

Organism: Rattus norvegicus
Category: Metabolite Pathway / Metabolic
Propagated by homology from SMP0227530

Description:
Cardiolipin (CL) is an important component of the inner mitochondrial membrane where it constitutes about 20% of the total lipid composition. It is essential for the optimal function of numerous enzymes that are involved in mitochondrial energy metabolism (Wikipedia). Cardiolipin biosynthesis occurs mainly in the mitochondria, but there also exists an alternative synthesis route for CDP-diacylglycerol that takes place in the endoplasmic reticulum. This second route may supplement this pathway. All membrane-localized enzymes are coloured dark green in the image. First, dihydroxyacetone phosphate (or glycerone phosphate) from glycolysis is used by the cytosolic enzyme glycerol-3-phosphate dehydrogenase [NAD(+)] to synthesize sn-glycerol 3-phosphate. Second, the mitochondrial outer membrane enzyme glycerol-3-phosphate acyltransferase esterifies an acyl-group to the sn-1 position of sn-glycerol 3-phosphate to form 1-acyl-sn-glycerol 3-phosphate (lysophosphatidic acid or LPA). Third, the enzyme 1-acyl-sn-glycerol-3-phosphate acyltransferase converts LPA into phosphatidic acid (PA or 1,2-diacyl-sn-glycerol 3-phosphate) by esterifying an acyl-group to the sn-2 position of the glycerol backbone. PA is then transferred to the inner mitochondrial membrane to continue cardiolipin synthesis. Fourth, magnesium-dependent phosphatidate cytidylyltransferase catalyzes the conversion of PA into CDP-diacylglycerol. Fifth, CDP-diacylglycerol--glycerol-3-phosphate 3-phosphatidyltransferase synthesizes phosphatidylglycerophosphate (PGP). Sixth, phosphatidylglycerophosphatase and protein-tyrosine phosphatase dephosphorylates PGP to form phosphatidylglycerol (PG). Last, cardiolipin synthase catalyzes the synthesis of cardiolipin by transferring a phosphatidyl group from a second CDP-diacylglycerol to PG. It requires a divalent metal cation cofactor.

References:
PMID 15057822, PMID 22673903, PMID 15489334, PMID 15632090